One subsystem of SRR9205971.asm1 (Gibbons-Lab/2021_microbiome_course_data), a genome-scale metabolic model of an organism or community that the file does not name: 8 reactions and 1 gene.
The model file names no subsystems; reactions are grouped by the subsystem or pathway that their identifiers have in BiGG, VMH, KEGG or MetaCyc, so a group may be only a fragment of its pathway.

- H2O + Nicotinamide adenine dinucleotide - reduced → (R)-NADHX in the cytosol. NADH hydratase, encoded by k141_35_29 (can also be spontaneous).
- Adenosine 5'-(3-{5-[(2S)-5-carbamoyl-2-hydroxy-3,4-dihydropyridin-1-yl]-5-deoxy-?-D-ribofuranosyl} dihydrogen diphosphate) ⇌ (R)-NADHX in the cytosol. NADHX epimerase, no gene assigned.
- H2O + Nicotinamide adenine dinucleotide - reduced → Adenosine 5'-(3-{5-[(2S)-5-carbamoyl-2-hydroxy-3,4-dihydropyridin-1-yl]-5-deoxy-?-D-ribofuranosyl} dihydrogen diphosphate) in the cytosol. NADH hydratase, encoded by k141_35_29 (can also be spontaneous).
- ADP + Adenosine 5'-(3-{5-[(2S)-5-carbamoyl-2-hydroxy-3,4-dihydropyridin-1-yl]-5-deoxy-?-D-ribofuranosyl} dihydrogen diphosphate) → AMP + H+ + Nicotinamide adenine dinucleotide - reduced + Phosphate in the cytosol. NADHX dehydratase, no gene assigned.
- H2O + Nicotinamide adenine dinucleotide phosphate - reduced → (R)-NADPHX in the cytosol. NADPH hydratase, encoded by k141_35_29 (can also be spontaneous).
- (R)-NADPHX ⇌ (S)-NADPHX in the cytosol. NADPHX epimerase, no gene assigned.
- ADP + (S)-NADPHX → AMP + H+ + Nicotinamide adenine dinucleotide phosphate - reduced + Phosphate in the cytosol. NADPHX dehydratase, no gene assigned.
- H2O + Nicotinamide adenine dinucleotide phosphate - reduced → (S)-NADPHX in the cytosol. NADPH hydratase, encoded by k141_35_29 (can also be spontaneous).

Subsystem: Metabolite Repair